Pentose and glucuronate interconversions - Serratia sp. MYb239
KEGG pathway serm00040
Organism: Serratia sp. MYb239 (Prokaryotes > Bacteria > Enterobacteria > Serratia)
The steps and any description are KEGG's general ones. This genome's genes are matched to them by orthology.
Class: Metabolism > Carbohydrate metabolism

## Glucuronate degradation, glucuronate => pyruvate + glyceraldehyde-3P (module M00061, complete in this genome)
(1) D-Glucuronate <=> D-Fructuronate (R01482, EC 5.3.1.12). Catalysed by glucuronate isomerase: CLM71_20815.
(2) D-Fructuronate <=> D-Mannonate. D-Mannonate + NAD+ <=> D-Fructuronate + NADH + H+ (R02454, EC 1.1.1.57). Catalysed by fructuronate reductase: CLM71_15915.
(3) D-Mannonate <=> 2-Dehydro-3-deoxy-D-gluconate. D-Mannonate <=> 2-Dehydro-3-deoxy-D-gluconate + H2O (R05606, EC 4.2.1.8). Catalysed by mannonate dehydratase: uxuA (CLM71_15910); mannonate dehydratase: CLM71_17495.
(4) 2-Dehydro-3-deoxy-D-gluconate <=> 2-Dehydro-3-deoxy-6-phospho-D-gluconate. ATP + 2-Dehydro-3-deoxy-D-gluconate <=> ADP + 2-Dehydro-3-deoxy-6-phospho-D-gluconate (R01541, EC 2.7.1.45). Catalysed by 2-dehydro-3-deoxygluconokinase: CLM71_00110, CLM71_22745.
(5) 2-Dehydro-3-deoxy-6-phospho-D-gluconate <=> Pyruvate + D-Glyceraldehyde 3-phosphate. 2-Dehydro-3-deoxy-6-phospho-D-gluconate <=> D-Glyceraldehyde 3-phosphate + Pyruvate (R05605, EC 4.1.2.14). Catalysed by 2-dehydro-3-deoxyphosphogluconate aldolase / (4S)-4-hydroxy-2-oxoglutarate aldolase: CLM71_13030, CLM71_21695.

## Further reactions
  UDP-glucose <=> UDP-glucuronate. UDP-glucose + H2O + 2 NAD+ <=> UDP-glucuronate + 2 NADH + 2 H+ (R00286, EC 1.1.1.22). Catalysed by UDPglucose 6-dehydrogenase: CLM71_12760.
  D-Xylulose <=> D-Xylulose 5-phosphate. ATP + D-Xylulose <=> ADP + D-Xylulose 5-phosphate (R01639, EC 2.7.1.17). Catalysed by xylulokinase: xylB (CLM71_04270), xylB (CLM71_00310).
  D-Glucose 1-phosphate => UDP-glucose. UTP + D-Glucose 1-phosphate <=> Diphosphate + UDP-glucose (R00289, EC 2.7.7.9). Catalysed by UTP--glucose-1-phosphate uridylyltransferase: galU (CLM71_12765), galU (CLM71_07255), CLM71_07260.
  D-Galacturonate <=> D-Tagaturonate (R01983, EC 5.3.1.12). Catalysed by glucuronate isomerase: CLM71_20815.
  D-Altronate => 2-Dehydro-3-deoxy-D-gluconate. D-Altronate <=> 2-Dehydro-3-deoxy-D-gluconate + H2O (R01540, EC 4.2.1.7). Catalysed by altronate hydrolase: CLM71_20810.
  L-Gulonate <=> D-Fructuronate. L-Gulonate + NAD+ <=> D-Fructuronate + NADH + H+ (R10848, EC 1.1.1.380). Catalysed by L-gulonate 5-dehydrogenase: CLM71_17500.
  D-Xylonate <=> 2-Dehydro-3-deoxy-D-xylonate. D-Xylonate <=> 2-Dehydro-3-deoxy-D-xylonate + H2O (R02429, EC 4.2.1.82). Catalysed by xylonate dehydratase: CLM71_19785.
  2,5-Dioxopentanoate => 2-Oxoglutarate. 2,5-Dioxopentanoate + NADP+ + H2O <=> 2-Oxoglutarate + NADPH + H+ (R00264, EC 1.2.1.26). Catalysed by 2,5-dioxopentanoate dehydrogenase: CLM71_19780, CLM71_08465.
  D-Xylose <=> D-Xylulose (R01432, EC 5.3.1.5). Catalysed by xylose isomerase: xylA (CLM71_00315).
  5-Dehydro-4-deoxy-D-glucuronate <=> (4S)-4,6-Dihydroxy-2,5-dioxohexanoate (R04383, EC 5.3.1.17). Catalysed by 4-deoxy-L-threo-5-hexosulose-uronate ketol-isomerase: CLM71_09670.
  4-Deoxy-L-threo-hex-4-enopyranuronate <=> 5-Dehydro-4-deoxy-D-glucuronate (R13196, EC 4.2.99.25). Catalysed by unsaturated pyranuronate lyase: CLM71_13400.
  2-Dehydro-3-deoxy-D-gluconate <=> (4S)-4,6-Dihydroxy-2,5-dioxohexanoate. 2-Dehydro-3-deoxy-D-gluconate + NAD+ <=> (4S)-4,6-Dihydroxy-2,5-dioxohexanoate + NADH + H+ (R01542, EC 1.1.1.127). Catalysed by 2-dehydro-3-deoxy-D-gluconate 5-dehydrogenase: kduD (CLM71_09665).
  D-Ribulose 5-phosphate <=> D-Xylulose 5-phosphate (R01529, EC 5.1.3.1). Catalysed by ribulose-phosphate 3-epimerase: CLM71_22230.
  D-Ribulose <=> D-Ribulose 5-phosphate. ATP + D-Ribulose <=> ADP + D-Ribulose 5-phosphate (R01526, EC 2.7.1.16, 2.7.1.47). Catalysed by L-ribulokinase: CLM71_12450; D-ribulokinase: CLM71_21520.
  L-Arabinose <=> L-Ribulose (R01761, EC 5.3.1.4). Catalysed by L-arabinose isomerase: CLM71_12460.
  L-Ribulose <=> L-Ribulose 5-phosphate. ATP + L-Ribulose <=> ADP + L-Ribulose 5-phosphate (R02439, EC 2.7.1.16). Catalysed by L-ribulokinase: CLM71_12450.
  L-Ribulose 5-phosphate <=> D-Xylulose 5-phosphate (R05850, EC 5.1.3.4). Catalysed by L-ribulose-5-phosphate 4-epimerase: araD (CLM71_12480).
  Ribitol <=> D-Ribulose. Ribitol + NAD+ <=> D-Ribulose + NADH + H+ (R01895, EC 1.1.1.56). Catalysed by ribitol 2-dehydrogenase: CLM71_21525.
  D-Arabitol <=> D-Xylulose. D-Arabitol + NAD+ <=> D-Xylulose + NADH + H+ (R05604, EC 1.1.1.11). Catalysed by D-arabinitol 4-dehydrogenase: CLM71_04265.

## Modules complete in this genome
  Glucuronate degradation, glucuronate => pyruvate + glyceraldehyde-3P (M00061)
